ArabidopsisCoreModel (emilpaulitz/PCM): Exchange and demand reactions
Organism: an organism or community that the file does not name
4 reactions.

Boundary reactions, cytosol, both ways: H+.

Boundary reactions, chloroplast, both ways: H+.

Boundary reactions, mitochondrion, both ways: H+.

Boundary reactions, peroxisome, both ways: H+.